Cardiolipin Biosynthesis CL(11:0/17:0/22:0/22:0) (SMP0259374)

Organism: Mus musculus
Category: Metabolite Pathway / Metabolic

Description
Cardiolipin (CL) is an important component of the inner mitochondrial membrane where it constitutes about 20% of the total lipid composition. It is essential for the optimal function of numerous enzymes that are involved in mitochondrial energy metabolism (Wikipedia). Cardiolipin biosynthesis occurs mainly in the mitochondria, but there also exists an alternative synthesis route for CDP-diacylglycerol that takes place in the endoplasmic reticulum. This second route may supplement this pathway. All membrane-localized enzymes are coloured dark green in the image. First, dihydroxyacetone phosphate (or glycerone phosphate) from glycolysis is used by the cytosolic enzyme glycerol-3-phosphate dehydrogenase [NAD(+)] to synthesize sn-glycerol 3-phosphate. Second, the mitochondrial outer membrane enzyme glycerol-3-phosphate acyltransferase esterifies an acyl-group to the sn-1 position of sn-glycerol 3-phosphate to form 1-acyl-sn-glycerol 3-phosphate (lysophosphatidic acid or LPA). Third, the enzyme 1-acyl-sn-glycerol-3-phosphate acyltransferase converts LPA into phosphatidic acid (PA or 1,2-diacyl-sn-glycerol 3-phosphate) by esterifying an acyl-group to the sn-2 position of the glycerol backbone. PA is then transferred to the inner mitochondrial membrane to continue cardiolipin synthesis. Fourth, magnesium-dependent phosphatidate cytidylyltransferase catalyzes the conversion of PA into CDP-diacylglycerol. Fifth, CDP-diacylglycerol--glycerol-3-phosphate 3-phosphatidyltransferase synthesizes phosphatidylglycerophosphate (PGP). Sixth, phosphatidylglycerophosphatase and protein-tyrosine phosphatase dephosphorylates PGP to form phosphatidylglycerol (PG). Last, cardiolipin synthase catalyzes the synthesis of cardiolipin by transferring a phosphatidyl group from a second CDP-diacylglycerol to PG. It requires a divalent metal cation cofactor.

Reactions among these elements
1. Dihydroxyacetone phosphate + NADH => Glycerol 3-phosphate + NAD; enzyme: Glycerol-3-phosphate dehydrogenase [NAD(+)], cytoplasmic (Gpd1)

Proteins
Glycerol-3-phosphate dehydrogenase [NAD(+)], cytoplasmic (Gpd1, P13707); Glycerol-3-phosphate dehydrogenase [NAD(+)], cytoplasmic (Gpd1, Q5DTS5); 1-Acyl-sn-glycerol-3-phosphate acyltransferase epsilon (Agpat5, Q9D1E8); 1-acyl-sn-glycerol-3-phosphate acyltransferase epsilon (Agpat5, Q8CGN6); Phosphatidate cytidylyltransferase 2 (Cds2, Q99L43); Phosphatidate cytidylyltransferase 2 (Cds2, Q6NSU1); CDP-diacylglycerol--glycerol-3-phosphate 3-phosphatidyltransferase, mitochondrial (Pgs1, Q8BHF7); CDP-diacylglycerol--glycerol-3-phosphate 3-phosphatidyltransferase, mitochondrial (Pgs1, Q8R4R7); Phosphatidylglycerophosphatase and protein-tyrosine phosphatase 1 (Ptpmt1, Q66GT5); Phosphatidylglycerophosphatase and protein-tyrosine phosphatase 1 (Ptpmt1, Q9D622); Glycerol-3-phosphate acyltransferase; Cardiolipin synthase

Genes in the diagram
Gpam, Crls1

Metabolites
CDP-DG(22:0/22:0); Coenzyme A; Cytidine monophosphate; Cytidine triphosphate; Dihydroxyacetone phosphate; Glycerol 3-phosphate; Heptadecanoyl-CoA; Hydrogen Ion; NAD; NADH; PG(16:0/16:0); Phosphate; Pyrophosphate; Undecanoyl-CoA; Water

References
PMID 3027100, PMID 3755721, PMID 3015943, PMID 1721057, PMID 16682971, PMID 16141072